One subsystem of Lactobacillus rhamnosus ATCC 21052 (Tjmoutinho/Lactobacillus), a genome-scale metabolic model of Lacticaseibacillus rhamnosus ATCC 21052: 112 reactions and 107 genes.
The model file names no subsystems; reactions are grouped by the subsystem or pathway that their identifiers have in BiGG, VMH, KEGG or MetaCyc, so a group may be only a fragment of its pathway.

- 2 H+ [cytosol] + H2 [cytosol] + Ubiquinone-8 [cytosol] -> 2 H+ [extracellular] + Ubiquinol-8 [cytosol]. hydrogenase (ubiquinone-8: 2 protons) (EC 1.18.99.1), encoded by 1002365_._5_._peg_._192 or 1002365_._5_._peg_._193 or 1002365_._5_._peg_._2504.
- H2O [cytosol] + ATP [cytosol] + L-methionine R-oxide [extracellular] -> ADP [cytosol] + Phosphate [cytosol] + H+ [cytosol] + L-methionine R-oxide [cytosol]. L-methionine R-oxide transport via ABC system, encoded by (1002365_._5_._peg_._163 or 1002365_._5_._peg_._2582 or 1002365_._5_._peg_._39 or 1002365_._5_._peg_._609) and 1002365_._5_._peg_._607.
- H2O [cytosol] + ATP [cytosol] + Pb [cytosol] -> ADP [cytosol] + Phosphate [cytosol] + H+ [cytosol] + Pb [extracellular]. Lead (Pb+2) ABC transporter, encoded by 1002365_._5_._peg_._1272 or 1002365_._5_._peg_._914 or 1002365_._5_._peg_._967.
- Glycine [extracellular] + H+ [extracellular] <-> Glycine [cytosol] + H+ [cytosol]. glycine transport in/out via proton symport (EC 2.A.3.1.-), encoded by 1002365_._5_._peg_._1529.
- H2O [cytosol] + ATP [cytosol] + L-alanylglycine [extracellular] -> ADP [cytosol] + Phosphate [cytosol] + H+ [cytosol] + L-alanylglycine [cytosol]. oligopeptide-transporting ATPase (EC 3.6.3.23, 3.A.1.5.-), encoded by (1002365_._5_._peg_._1413 or 1002365_._5_._peg_._2237 or 1002365_._5_._peg_._2352) or (1002365_._5_._peg_._1415 or 1002365_._5_._peg_._2240 or 1002365_._5_._peg_._2354) or (1002365_._5_._peg_._1412 or 1002365_._5_._peg_._2238 or 1002365_._5_._peg_._2353) or (1002365_._5_._peg_._1416 or 1002365_._5_._peg_._1732 or 1002365_._5_._peg_._2356 or 1002365_._5_._peg_._268 or 1002365_._5_._peg_._450 or 1002365_._5_._peg_._852).
- H2O [cytosol] + ATP [cytosol] + ala-L-Thr-L [extracellular] -> ADP [cytosol] + Phosphate [cytosol] + H+ [cytosol] + ala-L-Thr-L [cytosol]. Dipeptide transport via ABC system (ala-thr) (EC 3.A.1.5.-), encoded by (1002365_._5_._peg_._1413 or 1002365_._5_._peg_._2237 or 1002365_._5_._peg_._2352) or (1002365_._5_._peg_._1415 or 1002365_._5_._peg_._2240 or 1002365_._5_._peg_._2354) or (1002365_._5_._peg_._1412 or 1002365_._5_._peg_._2238 or 1002365_._5_._peg_._2353) or (1002365_._5_._peg_._1416 or 1002365_._5_._peg_._1732 or 1002365_._5_._peg_._2356 or 1002365_._5_._peg_._268 or 1002365_._5_._peg_._450 or 1002365_._5_._peg_._852).
- H2O [cytosol] + ATP [cytosol] + ala-L-glu-L [extracellular] -> ADP [cytosol] + Phosphate [cytosol] + H+ [cytosol] + ala-L-glu-L [cytosol]. Dipeptide transport via ABC system (ala-glu) (EC 3.A.1.5.-), encoded by (1002365_._5_._peg_._1413 or 1002365_._5_._peg_._2237 or 1002365_._5_._peg_._2352) or (1002365_._5_._peg_._1415 or 1002365_._5_._peg_._2240 or 1002365_._5_._peg_._2354) or (1002365_._5_._peg_._1412 or 1002365_._5_._peg_._2238 or 1002365_._5_._peg_._2353) or (1002365_._5_._peg_._1416 or 1002365_._5_._peg_._1732 or 1002365_._5_._peg_._2356 or 1002365_._5_._peg_._268 or 1002365_._5_._peg_._450 or 1002365_._5_._peg_._852).
- Phosphoenolpyruvate [cytosol] + Salicin [extracellular] <-> Pyruvate [cytosol] + Salicin-6P [cytosol]. salicin transport via PEP:Pyr PTS, encoded by (1002365_._5_._peg_._1179 or 1002365_._5_._peg_._1658 or 1002365_._5_._peg_._2489) and (1002365_._5_._peg_._1179 or 1002365_._5_._peg_._1658 or 1002365_._5_._peg_._2489) and (1002365_._5_._peg_._1179 or 1002365_._5_._peg_._1658 or 1002365_._5_._peg_._2489) and 1002365_._5_._peg_._1960.
- Phosphoenolpyruvate [cytosol] + GLUM [extracellular] <-> Pyruvate [cytosol] + D-Glucosamine phosphate [cytosol]. D-glucosamine transport via PEP:Pyr PTS, encoded by 1002365_._5_._peg_._1960.
- Phosphoenolpyruvate [cytosol] + D-Fructose [extracellular] <-> Pyruvate [cytosol] + D-fructose-1-phosphate [cytosol]. D-fructose transport via PEP:Pyr PTS, encoded by (1002365_._5_._peg_._547 or 1002365_._5_._peg_._751) and (1002365_._5_._peg_._547 or 1002365_._5_._peg_._751) and 1002365_._5_._peg_._1960 and 1002365_._5_._peg_._751.
- Phosphoenolpyruvate [cytosol] + D-Mannitol [extracellular] <-> Pyruvate [cytosol] + D-mannitol-1-phosphate [cytosol]. mannitol transport via PEP:Pyr PTS, encoded by 1002365_._5_._peg_._1649 and 1002365_._5_._peg_._1649 and 1002365_._5_._peg_._1651 and 1002365_._5_._peg_._1960.
- Phosphoenolpyruvate [cytosol] + Maltose [extracellular] <-> Pyruvate [cytosol] + maltose-6-phosphate [cytosol]. maltose transport via PEP:Pyr PTS, encoded by 1002365_._5_._peg_._1817 and 1002365_._5_._peg_._1817 and 1002365_._5_._peg_._1960.
- Phosphoenolpyruvate [cytosol] + Sucrose [extracellular] <-> Pyruvate [cytosol] + 6-Phosphosucrose [cytosol]. sucrose transport via PEP:Pyr PTS, encoded by (1002365_._5_._peg_._2393 or 1002365_._5_._peg_._2394) and (1002365_._5_._peg_._2393 or 1002365_._5_._peg_._2394) and 1002365_._5_._peg_._1960.
- Phosphoenolpyruvate [cytosol] + Dulcose [extracellular] <-> Pyruvate [cytosol] + Galactitol 1-phosphate [cytosol]. Galactitol transport via PEP:Pyr PTS, encoded by (1002365_._5_._peg_._1857 or 1002365_._5_._peg_._2471 or 1002365_._5_._peg_._435 or 1002365_._5_._peg_._498) and 1002365_._5_._peg_._1960 and 1002365_._5_._peg_._2472.
- Phosphoenolpyruvate [cytosol] + N-Acetyl-D-glucosamine [extracellular] <-> Pyruvate [cytosol] + N-Acetyl-D-glucosamine 6-phosphate [cytosol]. N-Acetyl-D-glucosamine transport via PEP:Pyr PTS, encoded by 1002365_._5_._peg_._1960.
- Phosphoenolpyruvate [cytosol] + Ursin [extracellular] <-> Pyruvate [cytosol] + Arbutin-6P [cytosol]. arbutin transport via PEP:Pyr PTS, encoded by (1002365_._5_._peg_._1179 or 1002365_._5_._peg_._1658 or 1002365_._5_._peg_._2489) and (1002365_._5_._peg_._1179 or 1002365_._5_._peg_._1658 or 1002365_._5_._peg_._2489) and (1002365_._5_._peg_._1179 or 1002365_._5_._peg_._1658 or 1002365_._5_._peg_._2489) and 1002365_._5_._peg_._1960.
- Phosphoenolpyruvate [cytosol] + LACT [extracellular] <-> Pyruvate [cytosol] + Lactose-6-phosphate [cytosol]. Lactose transport via PEP:Pyr PTS, encoded by (1002365_._5_._peg_._2028 or 1002365_._5_._peg_._412) or (1002365_._5_._peg_._2030 or 1002365_._5_._peg_._414) or (1002365_._5_._peg_._2028 or 1002365_._5_._peg_._412).
- Phosphoenolpyruvate [cytosol] + Sorbitol [extracellular] <-> Pyruvate [cytosol] + Sorbitol 6-phosphate [cytosol]. D-sorbitol transport via PEP:Pyr PTS, encoded by 1002365_._5_._peg_._1801 and 1002365_._5_._peg_._1803 and 1002365_._5_._peg_._1960.
- Phosphoenolpyruvate [cytosol] + D-Mannose [extracellular] <-> Pyruvate [cytosol] + D-mannose-6-phosphate [cytosol]. D-mannose transport via PEP:Pyr PTS, encoded by 1002365_._5_._peg_._1702 or (1002365_._5_._peg_._1700 and 1002365_._5_._peg_._1700 and 1002365_._5_._peg_._1701 and 1002365_._5_._peg_._1960).
- D-Glucose [extracellular] + Phosphoenolpyruvate [cytosol] <-> Pyruvate [cytosol] + D-glucose-6-phosphate [cytosol]. D-glucose transport via PEP:Pyr PTS, encoded by 1002365_._5_._peg_._1960 or (1002365_._5_._peg_._1817 and 1002365_._5_._peg_._1817).
- Phosphoenolpyruvate [cytosol] + TRHL [extracellular] <-> Pyruvate [cytosol] + Trehalose 6-phosphate [cytosol]. trehalose transport via PEP:Pyr PTS, encoded by 1002365_._5_._peg_._1960 and 1002365_._5_._peg_._1989 and 1002365_._5_._peg_._1989.
- Phosphoenolpyruvate [cytosol] + CELB [extracellular] <-> Pyruvate [cytosol] + cellobiose 6-phoshate [cytosol]. cellobiose transport via PEP:Pyr PTS, encoded by ((1002365_._5_._peg_._1712 or 1002365_._5_._peg_._2363) and (1002365_._5_._peg_._1715 or 1002365_._5_._peg_._2367)) or (1002365_._5_._peg_._16 or 1002365_._5_._peg_._1713).
- H2O [cytosol] + ATP [cytosol] + Cd2+ [cytosol] -> ADP [cytosol] + Phosphate [cytosol] + H+ [cytosol] + Cd2+ [extracellular]. Cadmium-translocating P-type ATPase (EC 3.6.3.3, 3.6.3.46, 3.A.3.-.-), encoded by 1002365_._5_._peg_._1272 or 1002365_._5_._peg_._914 or 1002365_._5_._peg_._967.
- H2O [cytosol] + ATP [cytosol] + Glycerol-3-phosphate [extracellular] -> ADP [cytosol] + Phosphate [cytosol] + H+ [cytosol] + Glycerol-3-phosphate [cytosol]. ATP phosphohydrolase (glycerol-3-phosphate-importing) (EC 3.6.3.20, 7.6.2.j), encoded by 1002365_._5_._peg_._1761 or 1002365_._5_._peg_._1763 or 1002365_._5_._peg_._1762.
- H2O [cytosol] -> H2O [extracellular]. H2Ot5, no gene assigned.
- H2O [cytosol] + ATP [cytosol] + Cys-Gly [extracellular] -> ADP [cytosol] + Phosphate [cytosol] + H+ [cytosol] + Cys-Gly [cytosol]. oligopeptide-transporting ATPase (EC 3.6.3.23, 3.A.1.5.-), encoded by (1002365_._5_._peg_._1413 or 1002365_._5_._peg_._2237 or 1002365_._5_._peg_._2352) or (1002365_._5_._peg_._1415 or 1002365_._5_._peg_._2240 or 1002365_._5_._peg_._2354) or (1002365_._5_._peg_._1412 or 1002365_._5_._peg_._2238 or 1002365_._5_._peg_._2353) or (1002365_._5_._peg_._1416 or 1002365_._5_._peg_._1732 or 1002365_._5_._peg_._2356 or 1002365_._5_._peg_._268 or 1002365_._5_._peg_._450 or 1002365_._5_._peg_._852).
- H+ [extracellular] + GLCN [extracellular] <-> H+ [cytosol] + GLCN [cytosol]. D-gluconate transport via proton symport, reversible, encoded by 1002365_._5_._peg_._779.
- NH3 [extracellular] <-> NH3 [cytosol]. Ammonia transport via diffusion, encoded by 1002365_._5_._peg_._2014.
- H2O [cytosol] + ATP [cytosol] + hexanesulfonate [extracellular] -> ADP [cytosol] + Phosphate [cytosol] + H+ [cytosol] + hexanesulfonate [cytosol]. hexanesulfonate transport via ABC system, encoded by 1002365_._5_._peg_._1096.
- H2O [cytosol] + ATP [cytosol] + Fe2+ [extracellular] -> ADP [cytosol] + Phosphate [cytosol] + H+ [cytosol] + Fe2+ [cytosol]. iron (II) transport via ABC system, encoded by 1002365_._5_._peg_._1903.
- H2O [cytosol] + ATP [cytosol] + Gly-Met [extracellular] -> ADP [cytosol] + Phosphate [cytosol] + H+ [cytosol] + Gly-Met [cytosol]. oligopeptide-transporting ATPase (EC 3.6.3.23, 3.A.1.5.-), encoded by (1002365_._5_._peg_._1413 or 1002365_._5_._peg_._2237 or 1002365_._5_._peg_._2352) or (1002365_._5_._peg_._1415 or 1002365_._5_._peg_._2240 or 1002365_._5_._peg_._2354) or (1002365_._5_._peg_._1412 or 1002365_._5_._peg_._2238 or 1002365_._5_._peg_._2353) or (1002365_._5_._peg_._1416 or 1002365_._5_._peg_._1732 or 1002365_._5_._peg_._2356 or 1002365_._5_._peg_._268 or 1002365_._5_._peg_._450 or 1002365_._5_._peg_._852).
- H2O [cytosol] + ATP [cytosol] + Phosphate [extracellular] <-> ADP [cytosol] + 2 Phosphate [cytosol] + H+ [cytosol]. phosphate-transporting ATPase (EC 3.6.3.27, 3.A.1.7.-, 7.3.2.1), encoded by (1002365_._5_._peg_._1618 or 1002365_._5_._peg_._1619) and (1002365_._5_._peg_._1622 or 1002365_._5_._peg_._340) and 1002365_._5_._peg_._1620 and 1002365_._5_._peg_._1621.
- H2O [cytosol] + ATP [cytosol] + L-Methionine [extracellular] -> ADP [cytosol] + Phosphate [cytosol] + L-Methionine [cytosol] + H+ [cytosol]. nonpolar-amino-acid-transporting ATPase (EC 3.6.3.22), encoded by (1002365_._5_._peg_._163 or 1002365_._5_._peg_._2582 or 1002365_._5_._peg_._39 or 1002365_._5_._peg_._609) and 1002365_._5_._peg_._607.
- 0.5 O2 [cytosol] + 2.5 H+ [cytosol] + Ubiquinol-8 [cytosol] -> H2O [cytosol] + 2.5 H+ [extracellular] + Ubiquinone-8 [cytosol]. cytochrome oxidase bo3 (ubiquinol-8: 2.5 protons), encoded by (1002365_._5_._peg_._192 or 1002365_._5_._peg_._193 or 1002365_._5_._peg_._2503) and (1002365_._5_._peg_._192 or 1002365_._5_._peg_._193 or 1002365_._5_._peg_._2504).
- H2O [cytosol] + ATP [cytosol] + Choline sulfate [extracellular] -> ADP [cytosol] + Phosphate [cytosol] + H+ [cytosol] + Choline sulfate [cytosol]. Choline ABC transport, encoded by 1002365_._5_._peg_._913.
- H2O [cytosol] + ATP [cytosol] + Zn2+ [extracellular] -> ADP [cytosol] + Phosphate [cytosol] + Zn2+ [cytosol] + H+ [cytosol]. zinc transport via ABC system (EC 3.A.1.15.-, 7.2.2.s), encoded by 1002365_._5_._peg_._777.
- H2O [cytosol] + ATP [cytosol] + Choline [extracellular] -> ADP [cytosol] + Phosphate [cytosol] + H+ [cytosol] + Choline [cytosol]. choline transport via ABC system, encoded by 1002365_._5_._peg_._913.
- H2O [cytosol] + ATP [cytosol] + ala-L-asp-L [extracellular] -> ADP [cytosol] + Phosphate [cytosol] + H+ [cytosol] + ala-L-asp-L [cytosol]. oligopeptide-transporting ATPase (EC 3.6.3.23, 3.A.1.5.-), encoded by (1002365_._5_._peg_._1413 or 1002365_._5_._peg_._2237 or 1002365_._5_._peg_._2352) or (1002365_._5_._peg_._1415 or 1002365_._5_._peg_._2240 or 1002365_._5_._peg_._2354) or (1002365_._5_._peg_._1412 or 1002365_._5_._peg_._2238 or 1002365_._5_._peg_._2353) or (1002365_._5_._peg_._1416 or 1002365_._5_._peg_._1732 or 1002365_._5_._peg_._2356 or 1002365_._5_._peg_._268 or 1002365_._5_._peg_._450 or 1002365_._5_._peg_._852).
- H+ [extracellular] + Melibiose [extracellular] <-> H+ [cytosol] + Melibiose [cytosol]. melibiose transport in via symport, encoded by 1002365_._5_._peg_._1908.
- H2O [cytosol] + ATP [cytosol] + ethanesulfonate [extracellular] -> ADP [cytosol] + Phosphate [cytosol] + H+ [cytosol] + ethanesulfonate [cytosol]. ethanesulfonate transport via ABC system, encoded by 1002365_._5_._peg_._1096.
- H2O [cytosol] + ATP [cytosol] + Taurine [extracellular] -> ADP [cytosol] + Phosphate [cytosol] + H+ [cytosol] + Taurine [cytosol]. ATP phosphohydrolase (taurine-importing) (EC 3.6.3.36, 3.A.1.17.-), encoded by 1002365_._5_._peg_._1096 or 1002365_._5_._peg_._997.
- H2O [cytosol] + ATP [cytosol] + Gly-Phe [extracellular] -> ADP [cytosol] + Phosphate [cytosol] + H+ [cytosol] + Gly-Phe [cytosol]. Gly-Phe ABC transporters (EC 3.A.1.5.-), encoded by (1002365_._5_._peg_._1413 or 1002365_._5_._peg_._2237 or 1002365_._5_._peg_._2352) or (1002365_._5_._peg_._1415 or 1002365_._5_._peg_._2240 or 1002365_._5_._peg_._2354) or (1002365_._5_._peg_._1412 or 1002365_._5_._peg_._2238 or 1002365_._5_._peg_._2353) or (1002365_._5_._peg_._1416 or 1002365_._5_._peg_._1732 or 1002365_._5_._peg_._2356 or 1002365_._5_._peg_._268 or 1002365_._5_._peg_._450 or 1002365_._5_._peg_._852).
- H+ [extracellular] + D-Serine [extracellular] <-> H+ [cytosol] + D-Serine [cytosol]. D-serine transport via proton symport (EC 2.A.3.1.-), encoded by 1002365_._5_._peg_._1529.
- L-Serine [extracellular] + H+ [extracellular] <-> L-Serine [cytosol] + H+ [cytosol]. SERt2 (EC 2.A.42.-.-), encoded by 1002365_._5_._peg_._1529.
- H+ [extracellular] + Xylose [extracellular] <-> H+ [cytosol] + Xylose [cytosol]. D-xylose transport in via proton symport, encoded by 1002365_._5_._peg_._91.
- H2O [cytosol] + ATP [cytosol] + D-Methionine [extracellular] -> ADP [cytosol] + Phosphate [cytosol] + H+ [cytosol] + D-Methionine [cytosol]. D-methionine transport via ABC system (EC 7.4.2.j), encoded by (1002365_._5_._peg_._163 or 1002365_._5_._peg_._2582 or 1002365_._5_._peg_._39 or 1002365_._5_._peg_._609) and 1002365_._5_._peg_._607.
- H2O [cytosol] + ATP [cytosol] + Butyro-betaine [extracellular] -> ADP [cytosol] + Phosphate [cytosol] + H+ [cytosol] + Butyro-betaine [cytosol]. Butyro-betaine ABC transport, encoded by (1002365_._5_._peg_._2446 or 1002365_._5_._peg_._2709) and (1002365_._5_._peg_._2447 or 1002365_._5_._peg_._2709) and (1002365_._5_._peg_._2448 or 1002365_._5_._peg_._2708).
- H2O [cytosol] + ATP [cytosol] + Gly-Cys [extracellular] -> ADP [cytosol] + Phosphate [cytosol] + H+ [cytosol] + Gly-Cys [cytosol]. Gly-Cys ABC transporters (EC 3.A.1.5.-), encoded by (1002365_._5_._peg_._1413 or 1002365_._5_._peg_._2237 or 1002365_._5_._peg_._2352) or (1002365_._5_._peg_._1415 or 1002365_._5_._peg_._2240 or 1002365_._5_._peg_._2354) or (1002365_._5_._peg_._1412 or 1002365_._5_._peg_._2238 or 1002365_._5_._peg_._2353) or (1002365_._5_._peg_._1416 or 1002365_._5_._peg_._1732 or 1002365_._5_._peg_._2356 or 1002365_._5_._peg_._268 or 1002365_._5_._peg_._450 or 1002365_._5_._peg_._852).
- H+ [extracellular] + XAN [extracellular] <-> H+ [cytosol] + XAN [cytosol]. Xanthine ion-coupled transport (EC 2.A.40.-.-), encoded by 1002365_._5_._peg_._1191.
- H2O [cytosol] + ATP [cytosol] + Gly-Gln [extracellular] -> ADP [cytosol] + Phosphate [cytosol] + H+ [cytosol] + Gly-Gln [cytosol]. oligopeptide-transporting ATPase (EC 3.6.3.23, 3.A.1.5.-), encoded by (1002365_._5_._peg_._1413 or 1002365_._5_._peg_._2237 or 1002365_._5_._peg_._2352) or (1002365_._5_._peg_._1415 or 1002365_._5_._peg_._2240 or 1002365_._5_._peg_._2354) or (1002365_._5_._peg_._1412 or 1002365_._5_._peg_._2238 or 1002365_._5_._peg_._2353) or (1002365_._5_._peg_._1416 or 1002365_._5_._peg_._1732 or 1002365_._5_._peg_._2356 or 1002365_._5_._peg_._268 or 1002365_._5_._peg_._450 or 1002365_._5_._peg_._852).
- H+ [extracellular] + Riboflavin [extracellular] <-> H+ [cytosol] + Riboflavin [cytosol]. riboflavin transport in via proton symport, encoded by 1002365_._5_._peg_._727.
- H2O [cytosol] + ATP [cytosol] + Amylotriose [extracellular] -> ADP [cytosol] + Phosphate [cytosol] + H+ [cytosol] + Amylotriose [cytosol]. ATP phosphohydrolase (disaccharide-importing) (EC 3.6.3.18), encoded by 1002365_._5_._peg_._1570.
- H+ [extracellular] + D-Alanine [extracellular] <-> H+ [cytosol] + D-Alanine [cytosol]. D-alanine transport via proton symport (EC 2.A.3.1.-), encoded by 1002365_._5_._peg_._1529 or 1002365_._5_._peg_._1529.
- H2O [cytosol] + ATP [cytosol] + Thyminose [extracellular] -> ADP [cytosol] + Phosphate [cytosol] + H+ [cytosol] + Thyminose [cytosol]. monosaccharide-transporting ATPase (EC 3.6.3.17), encoded by 1002365_._5_._peg_._467 and 1002365_._5_._peg_._468 and 1002365_._5_._peg_._469.
- H2O [cytosol] + ATP [cytosol] + Maltose [extracellular] -> ADP [cytosol] + Phosphate [cytosol] + H+ [cytosol] + Maltose [cytosol]. Maltose-ABC transport (EC 3.6.3.18, 3.6.3.19, 3.A.1.1.-), encoded by 1002365_._5_._peg_._1570.
- H2O [cytosol] + ATP [cytosol] + Isethionate [extracellular] -> ADP [cytosol] + Phosphate [cytosol] + H+ [cytosol] + Isethionate [cytosol]. Isethionate transport via ABC system, encoded by 1002365_._5_._peg_._1096.
- H2O [cytosol] + ATP [cytosol] + butanesulfonate [extracellular] -> ADP [cytosol] + Phosphate [cytosol] + H+ [cytosol] + butanesulfonate [cytosol]. butanesulfonate transport via ABC system, encoded by 1002365_._5_._peg_._1096.
- L-Lysine [extracellular] + H+ [extracellular] <-> L-Lysine [cytosol] + H+ [cytosol]. L-lysine reversible transport via proton symport, encoded by 1002365_._5_._peg_._1871.
- H2O [cytosol] + ATP [cytosol] + BET [extracellular] -> ADP [cytosol] + Phosphate [cytosol] + H+ [cytosol] + BET [cytosol]. Glycine betaine transport via ABC system (EC 3.A.1.12.-), encoded by ((1002365_._5_._peg_._2446 or 1002365_._5_._peg_._2709) and (1002365_._5_._peg_._2447 or 1002365_._5_._peg_._2709) and (1002365_._5_._peg_._2448 or 1002365_._5_._peg_._2708)) or (1002365_._5_._peg_._2448 or 1002365_._5_._peg_._2708).
- H2O [cytosol] + ATP [cytosol] + Gly-Tyr [extracellular] -> ADP [cytosol] + Phosphate [cytosol] + H+ [cytosol] + Gly-Tyr [cytosol]. Gly-Try ABC transporters (EC 3.A.1.5.-), encoded by (1002365_._5_._peg_._1413 or 1002365_._5_._peg_._2237 or 1002365_._5_._peg_._2352) or (1002365_._5_._peg_._1415 or 1002365_._5_._peg_._2240 or 1002365_._5_._peg_._2354) or (1002365_._5_._peg_._1412 or 1002365_._5_._peg_._2238 or 1002365_._5_._peg_._2353) or (1002365_._5_._peg_._1416 or 1002365_._5_._peg_._1732 or 1002365_._5_._peg_._2356 or 1002365_._5_._peg_._268 or 1002365_._5_._peg_._450 or 1002365_._5_._peg_._852).
- H2O [cytosol] + ATP [cytosol] + fe3 [extracellular] -> ADP [cytosol] + Phosphate [cytosol] + H+ [cytosol] + fe3 [cytosol]. ATP phosphohydrolase (ferric-ion-transporting) (EC 3.6.3.30, 7.2.2.e), no gene assigned.
- H+ [cytosol] + Na+ [extracellular] <-> H+ [extracellular] + Na+ [cytosol]. Proton sodium antiport, encoded by 1002365_._5_._peg_._2113 or 1002365_._5_._peg_._2003 or 1002365_._5_._peg_._2003.
- Mn2+ [extracellular] + H+ [extracellular] -> Mn2+ [cytosol] + H+ [cytosol]. manganese transport in via proton symport (EC 2.A.55.-.-), encoded by 1002365_._5_._peg_._1068 or 1002365_._5_._peg_._2271.
- Co2+ [cytosol] <-> Co2+ [extracellular]. cobalt transport in/out via permease (no H+), encoded by 1002365_._5_._peg_._2097 or 1002365_._5_._peg_._2569.
- H2O [cytosol] + ATP [cytosol] + ARSENOBETAINE [extracellular] -> ADP [cytosol] + Phosphate [cytosol] + H+ [cytosol] + ARSENOBETAINE [cytosol]. arsenobetaine transport in via ABC system, encoded by (1002365_._5_._peg_._2446 or 1002365_._5_._peg_._2709) and (1002365_._5_._peg_._2447 or 1002365_._5_._peg_._2709) and (1002365_._5_._peg_._2448 or 1002365_._5_._peg_._2708).
- H2O [cytosol] + ATP [cytosol] + L-Methionine S-oxide [extracellular] -> ADP [cytosol] + Phosphate [cytosol] + H+ [cytosol] + L-Methionine S-oxide [cytosol]. L-methionine S-oxide transport via ABC system, encoded by (1002365_._5_._peg_._163 or 1002365_._5_._peg_._2582 or 1002365_._5_._peg_._39 or 1002365_._5_._peg_._609) and 1002365_._5_._peg_._607.
- H2O [cytosol] + ATP [cytosol] + Hg2+ [cytosol] -> ADP [cytosol] + Phosphate [cytosol] + H+ [cytosol] + Hg2+ [extracellular]. Mercury (Hg+2) ABC transporter, encoded by 1002365_._5_._peg_._1272 or 1002365_._5_._peg_._914 or 1002365_._5_._peg_._967.
- H2O [cytosol] + ATP [cytosol] + Ala-Leu [extracellular] -> ADP [cytosol] + Phosphate [cytosol] + H+ [cytosol] + Ala-Leu [cytosol]. oligopeptide-transporting ATPase (EC 3.6.3.23, 3.A.1.5.-), encoded by (1002365_._5_._peg_._1413 or 1002365_._5_._peg_._2237 or 1002365_._5_._peg_._2352) or (1002365_._5_._peg_._1415 or 1002365_._5_._peg_._2240 or 1002365_._5_._peg_._2354) or (1002365_._5_._peg_._1412 or 1002365_._5_._peg_._2238 or 1002365_._5_._peg_._2353) or (1002365_._5_._peg_._1416 or 1002365_._5_._peg_._1732 or 1002365_._5_._peg_._2356 or 1002365_._5_._peg_._268 or 1002365_._5_._peg_._450 or 1002365_._5_._peg_._852).
- H2O [cytosol] + ATP [cytosol] + L-Cysteate [extracellular] -> ADP [cytosol] + Phosphate [cytosol] + H+ [cytosol] + L-Cysteate [cytosol]. cysteate transport via ABC system, encoded by 1002365_._5_._peg_._1096.
- H2O [cytosol] + ATP [cytosol] + gly-asp-L [extracellular] -> ADP [cytosol] + Phosphate [cytosol] + H+ [cytosol] + gly-asp-L [cytosol]. oligopeptide-transporting ATPase (EC 3.6.3.23), encoded by (1002365_._5_._peg_._1413 or 1002365_._5_._peg_._2237 or 1002365_._5_._peg_._2352) or (1002365_._5_._peg_._1415 or 1002365_._5_._peg_._2240 or 1002365_._5_._peg_._2354) or (1002365_._5_._peg_._1412 or 1002365_._5_._peg_._2238 or 1002365_._5_._peg_._2353) or (1002365_._5_._peg_._1416 or 1002365_._5_._peg_._1732 or 1002365_._5_._peg_._2356 or 1002365_._5_._peg_._268 or 1002365_._5_._peg_._450 or 1002365_._5_._peg_._852).
- H2O [cytosol] + ATP [cytosol] + MOPS [extracellular] -> ADP [cytosol] + Phosphate [cytosol] + H+ [cytosol] + MOPS [cytosol]. MOPS transport via ABC system, encoded by 1002365_._5_._peg_._1096.
- 0.5 O2 [cytosol] + 2 H+ [cytosol] + Menaquinol 8 [cytosol] -> H2O [cytosol] + 2 H+ [extracellular] + Menaquinone 8 [cytosol]. cytochrome oxidase bd (menaquinol-8: 2 protons), encoded by (1002365_._5_._peg_._192 or 1002365_._5_._peg_._193 or 1002365_._5_._peg_._2504) or (1002365_._5_._peg_._192 or 1002365_._5_._peg_._193 or 1002365_._5_._peg_._2503).
- H2O [cytosol] + ATP [cytosol] + crotonobetaine [extracellular] -> ADP [cytosol] + Phosphate [cytosol] + H+ [cytosol] + crotonobetaine [cytosol]. Crotono-betaine ABC transport, encoded by (1002365_._5_._peg_._2446 or 1002365_._5_._peg_._2709) and (1002365_._5_._peg_._2447 or 1002365_._5_._peg_._2709) and (1002365_._5_._peg_._2448 or 1002365_._5_._peg_._2708).
- H2O [cytosol] + ATP [cytosol] + Sulfoacetate [extracellular] -> ADP [cytosol] + Phosphate [cytosol] + H+ [cytosol] + Sulfoacetate [cytosol]. sulfoacetate transport via ABC system, encoded by 1002365_._5_._peg_._1096.
- H2O [cytosol] + ATP [cytosol] + gly-pro-L [extracellular] -> ADP [cytosol] + Phosphate [cytosol] + H+ [cytosol] + gly-pro-L [cytosol]. Dipeptide transport via ABC system (gly-pro-L) (EC 3.A.1.5.-), encoded by (1002365_._5_._peg_._1413 or 1002365_._5_._peg_._2237 or 1002365_._5_._peg_._2352) or (1002365_._5_._peg_._1415 or 1002365_._5_._peg_._2240 or 1002365_._5_._peg_._2354) or (1002365_._5_._peg_._1412 or 1002365_._5_._peg_._2238 or 1002365_._5_._peg_._2353) or (1002365_._5_._peg_._1416 or 1002365_._5_._peg_._1732 or 1002365_._5_._peg_._2356 or 1002365_._5_._peg_._268 or 1002365_._5_._peg_._450 or 1002365_._5_._peg_._852).
- H2O [cytosol] + ATP [cytosol] + Maltohexaose [extracellular] -> ADP [cytosol] + Phosphate [cytosol] + H+ [cytosol] + Maltohexaose [cytosol]. maltohexaose transport via ABC system, encoded by 1002365_._5_._peg_._1570.
- H2O [cytosol] + ATP [cytosol] + Gly-Leu [extracellular] -> ADP [cytosol] + Phosphate [cytosol] + H+ [cytosol] + Gly-Leu [cytosol]. Gly-Leu ABC transporters (EC 3.A.1.5.-), encoded by (1002365_._5_._peg_._1413 or 1002365_._5_._peg_._2237 or 1002365_._5_._peg_._2352) or (1002365_._5_._peg_._1415 or 1002365_._5_._peg_._2240 or 1002365_._5_._peg_._2354) or (1002365_._5_._peg_._1412 or 1002365_._5_._peg_._2238 or 1002365_._5_._peg_._2353) or (1002365_._5_._peg_._1416 or 1002365_._5_._peg_._1732 or 1002365_._5_._peg_._2356 or 1002365_._5_._peg_._268 or 1002365_._5_._peg_._450 or 1002365_._5_._peg_._852).
- H2O [cytosol] + ATP [cytosol] + Mn2+ [extracellular] -> ADP [cytosol] + Phosphate [cytosol] + Mn2+ [cytosol] + H+ [cytosol]. ABC-type manganese permease complex (EC 3.6.3.35, 3.A.1.15.-, 7.2.2.c), encoded by 1002365_._5_._peg_._1077 and 1002365_._5_._peg_._1078 and 1002365_._5_._peg_._1079.
- O2 [extracellular] <-> O2 [cytosol]. O2 transport via diffusion, no gene assigned.
- H2O [cytosol] + ATP [cytosol] + gly-glu-L [extracellular] -> ADP [cytosol] + Phosphate [cytosol] + H+ [cytosol] + gly-glu-L [cytosol]. Dipeptide transport via ABC system (gly-glu), encoded by (1002365_._5_._peg_._1413 or 1002365_._5_._peg_._2237 or 1002365_._5_._peg_._2352) or (1002365_._5_._peg_._1415 or 1002365_._5_._peg_._2240 or 1002365_._5_._peg_._2354) or (1002365_._5_._peg_._1412 or 1002365_._5_._peg_._2238 or 1002365_._5_._peg_._2353) or (1002365_._5_._peg_._1416 or 1002365_._5_._peg_._1732 or 1002365_._5_._peg_._2356 or 1002365_._5_._peg_._268 or 1002365_._5_._peg_._450 or 1002365_._5_._peg_._852).
- H2O [cytosol] + ATP [cytosol] + methanesulfonate [extracellular] -> ADP [cytosol] + Phosphate [cytosol] + H+ [cytosol] + methanesulfonate [cytosol]. methanesulfonate transport via ABC system, encoded by 1002365_._5_._peg_._1096.
- H2O [cytosol] + ATP [cytosol] + Ala-Gln [extracellular] -> ADP [cytosol] + Phosphate [cytosol] + H+ [cytosol] + Ala-Gln [cytosol]. oligopeptide-transporting ATPase (EC 3.6.3.23, 3.A.1.5.-), encoded by (1002365_._5_._peg_._1413 or 1002365_._5_._peg_._2237 or 1002365_._5_._peg_._2352) or (1002365_._5_._peg_._1415 or 1002365_._5_._peg_._2240 or 1002365_._5_._peg_._2354) or (1002365_._5_._peg_._1412 or 1002365_._5_._peg_._2238 or 1002365_._5_._peg_._2353) or (1002365_._5_._peg_._1416 or 1002365_._5_._peg_._1732 or 1002365_._5_._peg_._2356 or 1002365_._5_._peg_._268 or 1002365_._5_._peg_._450 or 1002365_._5_._peg_._852).
- H+ [extracellular] + Uracil [extracellular] <-> H+ [cytosol] + Uracil [cytosol]. Uracil permease (EC 2.A.40.-.-), encoded by 1002365_._5_._peg_._647.
- H2O [cytosol] + ATP [cytosol] + L-Glutamine [extracellular] -> ADP [cytosol] + Phosphate [cytosol] + L-Glutamine [cytosol] + H+ [cytosol]. ATP phosphohydrolase (polar-amino-acid-importing) (EC 3.6.3.21, 7.4.2.1), encoded by 1002365_._5_._peg_._1681 or 1002365_._5_._peg_._2303.
- H2O [cytosol] + ATP [cytosol] + met-L-ala-L [extracellular] -> ADP [cytosol] + Phosphate [cytosol] + H+ [cytosol] + met-L-ala-L [cytosol]. Dipeptide transport via ABC system (met-ala) (EC 3.A.1.5.-), encoded by (1002365_._5_._peg_._1413 or 1002365_._5_._peg_._2237 or 1002365_._5_._peg_._2352) or (1002365_._5_._peg_._1415 or 1002365_._5_._peg_._2240 or 1002365_._5_._peg_._2354) or (1002365_._5_._peg_._1412 or 1002365_._5_._peg_._2238 or 1002365_._5_._peg_._2353) or (1002365_._5_._peg_._1416 or 1002365_._5_._peg_._1732 or 1002365_._5_._peg_._2356 or 1002365_._5_._peg_._268 or 1002365_._5_._peg_._450 or 1002365_._5_._peg_._852).
- H2O [cytosol] + ATP [cytosol] + gly-asn-L [extracellular] -> ADP [cytosol] + Phosphate [cytosol] + H+ [cytosol] + gly-asn-L [cytosol]. Dipeptide transport via ABC system (gly-asn) (EC 3.A.1.5.-), encoded by (1002365_._5_._peg_._1413 or 1002365_._5_._peg_._2237 or 1002365_._5_._peg_._2352) or (1002365_._5_._peg_._1415 or 1002365_._5_._peg_._2240 or 1002365_._5_._peg_._2354) or (1002365_._5_._peg_._1412 or 1002365_._5_._peg_._2238 or 1002365_._5_._peg_._2353) or (1002365_._5_._peg_._1416 or 1002365_._5_._peg_._1732 or 1002365_._5_._peg_._2356 or 1002365_._5_._peg_._268 or 1002365_._5_._peg_._450 or 1002365_._5_._peg_._852).
- K+ [extracellular] <-> K+ [cytosol]. Potassium uptake (EC 1.A.1.-.-), encoded by 1002365_._5_._peg_._2162.
- H2O [cytosol] + ATP [cytosol] + Ala-His [extracellular] -> ADP [cytosol] + Phosphate [cytosol] + H+ [cytosol] + Ala-His [cytosol]. oligopeptide-transporting ATPase (EC 3.6.3.23, 3.A.1.5.-), encoded by (1002365_._5_._peg_._1413 or 1002365_._5_._peg_._2237 or 1002365_._5_._peg_._2352) or (1002365_._5_._peg_._1415 or 1002365_._5_._peg_._2240 or 1002365_._5_._peg_._2354) or (1002365_._5_._peg_._1412 or 1002365_._5_._peg_._2238 or 1002365_._5_._peg_._2353) or (1002365_._5_._peg_._1416 or 1002365_._5_._peg_._1732 or 1002365_._5_._peg_._2356 or 1002365_._5_._peg_._268 or 1002365_._5_._peg_._450 or 1002365_._5_._peg_._852).
- H2O [cytosol] + ATP [cytosol] + Thiamin [extracellular] -> ADP [cytosol] + Phosphate [cytosol] + H+ [cytosol] + Thiamin [cytosol]. thiamine transport via ABC system (EC 7.6.2.p), encoded by 1002365_._5_._peg_._457 and 1002365_._5_._peg_._458.
- H+ [extracellular] + L-Inositol [extracellular] <-> H+ [cytosol] + L-Inositol [cytosol]. Myo-inositol transporter 1, encoded by 1002365_._5_._peg_._1257 or 1002365_._5_._peg_._795.
- CO2 [extracellular] <-> CO2 [cytosol]. CO2 transporter via diffusion, no gene assigned.
- H+ [extracellular] + ocdca [extracellular] -> H+ [cytosol] + ocdca [cytosol]. Octadecanoate transport via proton symport, no gene assigned.
- Sulfate [extracellular] + H+ [extracellular] -> Sulfate [cytosol] + H+ [cytosol]. sulfate transport in via proton symport (EC 2.A.53.-.-), no gene assigned.
- Ca2+ [extracellular] + H+ [cytosol] -> Ca2+ [cytosol] + H+ [extracellular]. calcium transport in/out via proton antiporter (EC 2.A.19.-.-), no gene assigned.
- H+ [extracellular] + L-Isoleucine [extracellular] -> H+ [cytosol] + L-Isoleucine [cytosol]. Branched chain amino acid:H+ symporter (Isoleucine), no gene assigned.
- H+ [extracellular] + Folate [extracellular] -> H+ [cytosol] + Folate [cytosol]. folate transport via proton simport, no gene assigned.
- H+ [extracellular] + L-Valine [extracellular] -> H+ [cytosol] + L-Valine [cytosol]. L-valine transport in via proton symport, no gene assigned.
- H2O [cytosol] + ATP [cytosol] + Spermidine [extracellular] -> ADP [cytosol] + Phosphate [cytosol] + H+ [cytosol] + Spermidine [cytosol]. spermidine transport via ABC system (EC 3.6.3.31), no gene assigned.
- L-Arginine [extracellular] + H+ [extracellular] -> L-Arginine [cytosol] + H+ [cytosol]. ARGt2, no gene assigned.
- PAN [extracellular] + Na+ [extracellular] -> PAN [cytosol] + Na+ [cytosol]. Pantothenate sodium symporter, no gene assigned.
- NAD [cytosol] + 2.8 H+ [extracellular] + 2-Demethylmenaquinol 8 [cytosol] -> NADH [cytosol] + 3.8 H+ [cytosol] + 2-Demethylmenaquinone 8 [cytosol]. NADH dehydrogenase (demethylmenaquinone-8 & 2.8 protons) (EC 1.6.5.3), no gene assigned.
- L-Tryptophan [extracellular] + H+ [extracellular] -> L-Tryptophan [cytosol] + H+ [cytosol]. L-tryptophan transport in via proton symport (EC 2.A.3.1.-), no gene assigned.
- Nicotinamide ribonucleotide [extracellular] -> Nicotinamide ribonucleotide [cytosol]. NMN permease, no gene assigned.
- Cl- [extracellular] -> Cl- [cytosol]. chlorideion transport out via diffusion, no gene assigned.
- Menaquinone 7 [extracellular] -> Menaquinone 7 [cytosol]. Menaquinone transport, no gene assigned.
- H2O [cytosol] + ATP [cytosol] + Heme [extracellular] -> ADP [cytosol] + Phosphate [cytosol] + Heme [cytosol] + H+ [cytosol]. Heme transport via ABC system, no gene assigned.
- H2O [cytosol] + ATP [cytosol] + Cu2+ [extracellular] -> ADP [cytosol] + Phosphate [cytosol] + Cu2+ [cytosol] + H+ [cytosol]. Copper transport via ABC system, encoded by 1002365_._5_._peg_._1272 or 1002365_._5_._peg_._914 or 1002365_._5_._peg_._967.
- H2O [cytosol] + ATP [cytosol] + Cu2+ [cytosol] -> ADP [cytosol] + Phosphate [cytosol] + Cu2+ [extracellular] + H+ [cytosol]. Copper-transporting ATPase (EC 3.6.3.-, 3.6.3.4, 3.A.3.-.-), encoded by 1002365_._5_._peg_._1272 or 1002365_._5_._peg_._914 or 1002365_._5_._peg_._967.
- H2O [cytosol] + ATP [cytosol] + Mg [extracellular] -> ADP [cytosol] + Phosphate [cytosol] + H+ [cytosol] + Mg [cytosol]. Mg2+-importing ATPase (EC 3.6.3.2, 7.2.2.m), no gene assigned.
- Mg [cytosol] <-> Mg [extracellular]. magnesium transport in/out via permease (no H+) (EC 1.A.35.-.-), encoded by 1002365_._5_._peg_._2097 or 1002365_._5_._peg_._2569.
- H2O [cytosol] + ATP [cytosol] + D-Ribose [extracellular] -> ADP [cytosol] + Phosphate [cytosol] + H+ [cytosol] + D-Ribose [cytosol]. monosaccharide-transporting ATPase (EC 3.6.3.17), encoded by 1002365_._5_._peg_._467 and 1002365_._5_._peg_._468 and 1002365_._5_._peg_._469.
- H2O [cytosol] + ATP [cytosol] + D-Ribose [cytosol] -> ADP [cytosol] + Phosphate [cytosol] + H+ [cytosol] + D-Ribose [extracellular]. D-ribose transport out via ABC system (EC 3.A.1.2.-), encoded by 1002365_._5_._peg_._467 and 1002365_._5_._peg_._468 and 1002365_._5_._peg_._469.

Subsystem: Transport